A KEGG organism pathway
Organism: Pseudoxanthomonas suwonensis J1 (Prokaryotes > Bacteria > other Gammaproteobacteria > Pseudoxanthomonas)
The steps and any description are KEGG's general ones. This genome's genes are matched to them by orthology.

## Reaction sequence 1
Step 1: Sulfate => Adenylyl sulfate. ATP + Sulfate <=> Diphosphate + Adenylyl sulfate (R00529, EC 2.7.7.4). Catalysed by bifunctional enzyme CysN/CysC: WQ53_04820; sulfate adenylyltransferase subunit 2: WQ53_04825.
Step 2: Adenylyl sulfate => 3'-Phosphoadenylyl sulfate. ATP + Adenylyl sulfate <=> ADP + 3'-Phosphoadenylyl sulfate (R00509, EC 2.7.1.25). Catalysed by bifunctional enzyme CysN/CysC: WQ53_04820.
Step 3: 3'-Phosphoadenylyl sulfate => Sulfite. Thioredoxin + 3'-Phosphoadenylyl sulfate <=> Thioredoxin disulfide + Sulfite + Adenosine 3',5'-bisphosphate (R02021, EC 1.8.4.8). Catalysed by phosphoadenosine phosphosulfate reductase: WQ53_04840.
Step 4: Sulfite => Hydrogen sulfide. Hydrogen sulfide + 3 NADP+ + 3 H2O <=> Sulfite + 3 NADPH + 3 H+ (R00858, EC 1.8.1.2). Catalysed by sulfite reductase (NADPH) flavoprotein alpha-component: WQ53_04830, WQ53_13575; sulfite reductase (NADPH) hemoprotein beta-component: WQ53_04835.

## Further reactions
  Hydrogen sulfide => L-Cysteine. O-Acetyl-L-serine + Hydrogen sulfide <=> L-Cysteine + Acetate (R00897, EC 2.5.1.47). Catalysed by cysteine synthase: WQ53_04875, WQ53_11030, WQ53_14400.

Name of this pathway: Sulfur cycle - Pseudoxanthomonas suwonensis J1
KEGG pathway psuw01320
Class: Pathway map

## Modules complete in this genome
  Assimilatory sulfate reduction, sulfate => H2S (M00176)
